protein (wtscott31/megasphaera-mjr8396c-gem): photorespiration II
Organism: an organism or community that the file does not name
6 reactions and 5 genes.

reaction | equation | compartment | EC | gene rule | PMID
2-Phosphoglycolate phosphohydrolase | H2O + 2-Phosphoglycolate -> Phosphate + Glycolate | cytosol | 3.1.3.18 | WP_034984718.1 | -
ATP:(R)-glycerate 2-phosphotransferase | ATP + Glycerate -> H+ + ADP + 2-Phospho-D-glycerate | cytosol | 2.7.1.165 | WP_038444851.1 | -
2-Phospho-D-glycerate 2,3-phosphomutase | 2-Phospho-D-glycerate <-> 3-Phosphoglycerate | cytosol | 5.4.2.11 | WP_003808215.1 | -
5,10-Methylenetetrahydrofolate:glycine hydroxymethyltransferase | H2O + Glycine + 5-10-Methylenetetrahydrofolate <-> L-Serine + Tetrahydrofolate | cytosol | 2.1.2.1 | WP_038444527.1 | -
5,10-methylenetetrahydromethanopterin:glycine hydroxymethyltransferase | L-Serine + H4MPT -> H2O + Glycine + 5,10-Methylenetetrahydromethanopterin | cytosol | 2.1.2.1 | WP_038444527.1 | - Closed in the default model.
glycine synthase | NAD + Glycine + Tetrahydrofolate -> CO2 + NADH + NH3 + 5-10-Methylenetetrahydrofolate | cytosol | 1.8.1.4 | WP_033499877.1 | -